One subsystem of Brucella_SEED_model (jotech/gapseq), a genome-scale metabolic model of an organism or community that the file does not name: 3 reactions and 5 genes.
The model file names no subsystems; reactions are grouped by the subsystem or pathway that their identifiers have in BiGG, VMH, KEGG or MetaCyc, so a group may be only a fragment of its pathway.

- L-Glutamate + L-3-Cyanoalanine <-> H2O + gamma-Glutamyl-beta-cyanoalanine in the cytosol_0. (5-Glutamyl)-peptide:amino-acid 5-glutamyltransferase (EC 2.3.2.2), encoded by fig|6666666.289771.peg.3400.
- Formamide <-> H2O + HCN in the cytosol_0. formamide hydro lyase cyanide forming (EC 2.7.1.59, 4.2.1.66, 5.1.3.8), encoded by fig|6666666.289771.peg.3883 or fig|6666666.289771.peg.3320.
- (Z)-Phenylacetaldehyde oxime <-> H2O + Benzyl cyanide in the cytosol_0. (Z)-phenylacetaldehyde-oxime hydro-lyase (EC 4.99.1.7), encoded by fig|6666666.289771.peg.5281 or fig|6666666.289771.peg.2080.

Genes: fig|6666666.289771.peg.3400, fig|6666666.289771.peg.3883, fig|6666666.289771.peg.3320, fig|6666666.289771.peg.5281, fig|6666666.289771.peg.2080

Subsystem: Cyanoamino acid metabolism